One subsystem of Lactobacillus paracasei subsp. paracasei Lpp228 (Tjmoutinho/Lactobacillus), a genome-scale metabolic model of Lacticaseibacillus paracasei subsp. paracasei Lpp228: 4 reactions and 4 genes.
The model file names no subsystems; reactions are grouped by the subsystem or pathway that their identifiers have in BiGG, VMH, KEGG or MetaCyc, so a group may be only a fragment of its pathway.

reaction | equation | compartment | EC | gene rule | PMID
Palmitoyl-CoA:retinol O-acyltransferase | Palmitoyl-CoA + Retinol <-> CoA + Retinol palmitate | cytosol | 2.3.1.76 | 1256205_._3_._peg_._1081 | -
Acyl-CoA:retinol O-acyltransferase | Retinol + Acyl-CoA <-> CoA + H+ + Retinyl ester | cytosol | 2.3.1.76 | 1256205_._3_._peg_._1081 | -
Retinol:NAD+ oxidoreductase | NAD + Retinol <-> NADH + H+ + Retinal | cytosol | 1.1.1.1, 1.1.1.105 | 1256205_._3_._peg_._1203 or 1256205_._3_._peg_._1245 or 1256205_._3_._peg_._2077 | -
Palmitoyl-CoA:retinol O-acyltransferase | Palmitoyl-CoA + 11-cis-Retinol <-> CoA + 11-cis-Retinyl palmitate | cytosol | 2.3.1.76 | 1256205_._3_._peg_._1081 | -

Subsystem: Retinol metabolism